Pyruvate metabolism in Limosilactobacillus reuteri
Subsystem of Lactobacillus reuteri strain KLR2006 (Tjmoutinho/Lactobacillus), a genome-scale metabolic model of Limosilactobacillus reuteri. It holds 9 reactions and 14 genes.
The model file names no subsystems; reactions are grouped by the subsystem or pathway that their identifiers have in BiGG, VMH, KEGG or MetaCyc, so a group may be only a fragment of its pathway.

- 2 Cytochrome c3+ + D-Lactate ⇌ Pyruvate + 2 H+ + 2 Cytochrome c2+ in the cytosol. (R)-Lactate:ferricytochrome-c 2-oxidoreductase (EC 1.1.2.4), encoded by 1598_._306_._peg_._667 or 1598_._306_._peg_._811 or 1598_._306_._peg_._867.
- H2O + ATP + Pyruvate → Phosphate + AMP + Phosphoenolpyruvate + 3 H+ in the cytosol. ATP:pyruvate,water phosphotransferase (EC 2.7.9.2), encoded by 1598_._306_._peg_._235.
- NAD + D-Lactate ⇌ NADH + Pyruvate + H+ in the cytosol. (R)-Lactate:NAD+ oxidoreductase (EC 1.1.1.28), encoded by (1598_._306_._peg_._667 or 1598_._306_._peg_._811 or 1598_._306_._peg_._867) or (1598_._306_._peg_._667 or 1598_._306_._peg_._811 or 1598_._306_._peg_._867).
- 2 Cytochrome c3+ + L-Lactate ⇌ Pyruvate + 2 H+ + 2 Cytochrome c2+ in the cytosol. (S)-Lactate:ferricytochrome-c 2-oxidoreductase (EC 1.1.2.3), encoded by 1598_._306_._peg_._1083 or 1598_._306_._peg_._1624 or 1598_._306_._peg_._201 or 1598_._306_._peg_._266 or 1598_._306_._peg_._750.
- Oxaloacetate + H+ → CO2 + Pyruvate in the cytosol. oxaloacetate carboxy-lyase (pyruvate-forming) (EC 1.1.1.38, 1.1.1.40, 4.1.1.112), encoded by 1598_._306_._peg_._1780.
- NAD + L-Malate → NADH + CO2 + Pyruvate in the cytosol. (S)-malate:NAD+ oxidoreductase (decarboxylating) (EC 1.1.1.38, 1.1.1.39), encoded by 1598_._306_._peg_._1621.
- PPi + Acetate ⇌ Phosphate + Acetylphosphate in the cytosol. diphosphate:acetate phosphotransferase (EC 2.7.2.12), encoded by 1598_._306_._peg_._1845.
- NADP + L-Malate → NADPH + CO2 + Pyruvate in the cytosol. (S)-Malate:NADP+ oxidoreductase(oxaloacetate-decarboxylating) (EC 1.1.1.40), encoded by 1598_._306_._peg_._1627.
- L-Lactate ⇌ Formate + Acetaldehyde in the cytosol. (S)-lactate acetaldehyde-lyase (formate-forming) (EC 4.1.2.36), encoded by 1598_._306_._peg_._883.

Genes: 1598_._306_._peg_._667, 1598_._306_._peg_._811, 1598_._306_._peg_._867, 1598_._306_._peg_._235, 1598_._306_._peg_._1780, 1598_._306_._peg_._1083, 1598_._306_._peg_._1624, 1598_._306_._peg_._201, 1598_._306_._peg_._266, 1598_._306_._peg_._750, 1598_._306_._peg_._1621, 1598_._306_._peg_._1845, 1598_._306_._peg_._1627, 1598_._306_._peg_._883